A KEGG organism pathway
Organism: Bradyrhizobium sp. Ash2021 (Prokaryotes > Bacteria > Alphaproteobacteria > Bradyrhizobium)
Derived from the reference map by orthology, which does not show that the pathway is active here.
Only part of this genome's gene assignments is listed here. (part 1 of 3)

Reaction sequence 1:
Step 1: CO2 + D-Ribulose 1,5-bisphosphate <=> 3-Phospho-D-glycerate. D-Ribulose 1,5-bisphosphate + CO2 + H2O <=> 2 3-Phospho-D-glycerate (R00024, EC 4.1.1.39). Catalysed by ribulose-bisphosphate carboxylase large chain: NL528_18970; ribulose-bisphosphate carboxylase small chain: NL528_18975.
Step 2: 3-Phospho-D-glycerate <=> 3-Phospho-D-glyceroyl phosphate. ATP + 3-Phospho-D-glycerate <=> ADP + 3-Phospho-D-glyceroyl phosphate (R01512, EC 2.7.2.3). Catalysed by phosphoglycerate kinase: NL528_40365.
Step 3: 3-Phospho-D-glyceroyl phosphate <=> D-Glyceraldehyde 3-phosphate. D-Glyceraldehyde 3-phosphate + Orthophosphate + NAD+ <=> 3-Phospho-D-glyceroyl phosphate + NADH + H+ (R01061, EC 1.2.1.12). Catalysed by glyceraldehyde 3-phosphate dehydrogenase (phosphorylating): gap (NL528_40360).
Step 4: D-Glyceraldehyde 3-phosphate <=> Glycerone phosphate (R01015, EC 5.3.1.1). Catalysed by triosephosphate isomerase (TIM): tpiA (NL528_25265).
Step 5: D-Glyceraldehyde 3-phosphate + Glycerone phosphate <=> D-Fructose 1,6-bisphosphate. D-Fructose 1,6-bisphosphate <=> Glycerone phosphate + D-Glyceraldehyde 3-phosphate (R01068, EC 4.1.2.13). Catalysed by fructose 1,6-bisphosphate aldolase/phosphatase: NL528_14740; fructose-bisphosphate aldolase, class I: NL528_40375; fructose-bisphosphate aldolase, class II: fba (NL528_18965), fba (NL528_40370).
Step 6: D-Fructose 1,6-bisphosphate <=> D-Fructose 6-phosphate. D-Fructose 1,6-bisphosphate + H2O <=> D-Fructose 6-phosphate + Orthophosphate (R00762, EC 3.1.3.11). Catalysed by fructose 1,6-bisphosphate aldolase/phosphatase: NL528_14740; fructose-1,6-bisphosphatase I: NL528_18950; fructose-1,6-bisphosphatase II / sedoheptulose-1,7-bisphosphatase: glpX (NL528_21170).
Step 7: D-Fructose 6-phosphate + D-Glyceraldehyde 3-phosphate <=> D-Erythrose 4-phosphate + D-Xylulose 5-phosphate (R01067, EC 2.2.1.1). Catalysed by transketolase: tkt (NL528_18960), tkt (NL528_40355).
Step 8: D-Erythrose 4-phosphate + Glycerone phosphate <=> Sedoheptulose 1,7-bisphosphate. Sedoheptulose 1,7-bisphosphate <=> Glycerone phosphate + D-Erythrose 4-phosphate (R01829, EC 4.1.2.13). Catalysed by fructose-bisphosphate aldolase, class I: NL528_40375; fructose-bisphosphate aldolase, class II: fba.
Step 9: From the product of step 7: D-Erythrose 4-phosphate + D-Fructose 6-phosphate <=> Sedoheptulose 7-phosphate + D-Glyceraldehyde 3-phosphate. Sedoheptulose 7-phosphate + D-Glyceraldehyde 3-phosphate <=> D-Erythrose 4-phosphate + D-Fructose 6-phosphate (R08575, EC 2.2.1.2). Catalysed by transaldolase / glucose-6-phosphate isomerase: NL528_35710.
Step 10: From the product of step 8: Sedoheptulose 1,7-bisphosphate <=> Sedoheptulose 7-phosphate. Sedoheptulose 1,7-bisphosphate + H2O <=> Sedoheptulose 7-phosphate + Orthophosphate (R01845, EC 3.1.3.11, 3.1.3.37). Catalysed by fructose-1,6-bisphosphatase II / sedoheptulose-1,7-bisphosphatase: glpX.
Step 11: Sedoheptulose 7-phosphate + D-Glyceraldehyde 3-phosphate <=> D-Ribose 5-phosphate + D-Xylulose 5-phosphate (R01641, EC 2.2.1.1). Catalysed by transketolase: tkt.
Step 12: D-Ribose 5-phosphate <=> D-Ribulose 5-phosphate (R01056, EC 5.3.1.6). Catalysed by ribose 5-phosphate isomerase A: rpiA (NL528_18780).
Step 13: From the product of step 11: D-Xylulose 5-phosphate <=> D-Ribulose 5-phosphate. D-Ribulose 5-phosphate <=> D-Xylulose 5-phosphate (R01529, EC 5.1.3.1). Catalysed by ribulose-phosphate 3-epimerase: rpe (NL528_29905).
Step 14: D-Ribulose 5-phosphate <=> D-Ribulose 1,5-bisphosphate. ATP + D-Ribulose 5-phosphate <=> ADP + D-Ribulose 1,5-bisphosphate (R01523, EC 2.7.1.19). Catalysed by phosphoribulokinase: NL528_18955.

Reaction sequence 2:
Step 1: beta-D-Glucose 6-phosphate <=> D-Glucono-1,5-lactone 6-phosphate. beta-D-Glucose 6-phosphate + NADP+ <=> D-Glucono-1,5-lactone 6-phosphate + NADPH + H+ (R02736, EC 1.1.1.363, 1.1.1.49). Catalysed by glucose-6-phosphate 1-dehydrogenase: zwf (NL528_35720). Alternatively: beta-D-Glucose 6-phosphate + NAD+ <=> D-Glucono-1,5-lactone 6-phosphate + NADH + H+ (R10907, EC 1.1.1.363). Catalysed by glucose-6-phosphate 1-dehydrogenase: zwf.
Step 2: D-Glucono-1,5-lactone 6-phosphate <=> 6-Phospho-D-gluconate. D-Glucono-1,5-lactone 6-phosphate + H2O <=> 6-Phospho-D-gluconate (R02035, EC 3.1.1.31). Catalysed by 6-phosphogluconolactonase: pgl (NL528_35725).
Step 3: 6-Phospho-D-gluconate <=> D-Ribulose 5-phosphate. 6-Phospho-D-gluconate + NADP+ <=> D-Ribulose 5-phosphate + CO2 + NADPH + H+ (R01528, EC 1.1.1.44). Catalysed by 6-phosphogluconate dehydrogenase: gnd (NL528_35715). Alternatively: 6-Phospho-D-gluconate + NAD+ <=> D-Ribulose 5-phosphate + CO2 + NADH + H+ (R10221, EC 1.1.1.343). Catalysed by 6-phosphogluconate dehydrogenase: gnd.
Step 4: D-Ribulose 5-phosphate <=> D-Xylulose 5-phosphate. Reaction R01529 (rpe), as in step 13 of reaction sequence 1.
Step 5: From the product of step 3: D-Ribulose 5-phosphate <=> D-Ribose 5-phosphate. Reaction R01056 (rpiA), as in step 12 of reaction sequence 1.
Step 6: D-Ribose 5-phosphate + D-Xylulose 5-phosphate <=> Sedoheptulose 7-phosphate + D-Glyceraldehyde 3-phosphate. Reaction R01641 (tkt), as in step 11 of reaction sequence 1.
Step 7: Sedoheptulose 7-phosphate + D-Glyceraldehyde 3-phosphate <=> D-Erythrose 4-phosphate + D-Fructose 6-phosphate. Reaction R08575 (NL528_35710), as in step 9 of reaction sequence 1.
Step 8: D-Erythrose 4-phosphate + D-Xylulose 5-phosphate <=> D-Fructose 6-phosphate + D-Glyceraldehyde 3-phosphate. Reaction R01067 (tkt), as in step 7 of reaction sequence 1.
Step 9: D-Fructose 6-phosphate <=> alpha-D-Glucose 6-phosphate. alpha-D-Glucose 6-phosphate <=> D-Fructose 6-phosphate (R13199, EC 5.3.1.9). Catalysed by transaldolase / glucose-6-phosphate isomerase: NL528_35710.
Step 10: alpha-D-Glucose 6-phosphate <=> beta-D-Glucose 6-phosphate (R02739, EC 5.3.1.9). Catalysed by transaldolase / glucose-6-phosphate isomerase: NL528_35710.

Reaction sequence 3:
Step 1: Benzoate <=> (1R,6S)-1,6-Dihydroxycyclohexa-2,4-diene-1-carboxylate. Benzoate + NADH + H+ + Oxygen <=> (1R,6S)-1,6-Dihydroxycyclohexa-2,4-diene-1-carboxylate + NAD+ (R05621, EC 1.14.12.10). Catalysed by benzoate/toluate 1,2-dioxygenase subunit alpha: benA (NL528_32235); benzoate/toluate 1,2-dioxygenase subunit beta: benB (NL528_32230); benzoate/toluate 1,2-dioxygenase reductase component: benC (NL528_32225).
Step 2: (1R,6S)-1,6-Dihydroxycyclohexa-2,4-diene-1-carboxylate <=> Catechol. (1R,6S)-1,6-Dihydroxycyclohexa-2,4-diene-1-carboxylate + NAD+ <=> Catechol + NADH + CO2 + H+ (R00813, EC 1.3.1.25). Catalysed by dihydroxycyclohexadiene carboxylate dehydrogenase: benD (NL528_32220).
Step 3: New starting compound: Toluate <=> cis-1,2-Dihydroxy-4-methylcyclohexa-3,5-diene-1-carboxylate. Toluate + Oxygen + NADH + H+ <=> cis-1,2-Dihydroxy-4-methylcyclohexa-3,5-diene-1-carboxylate + NAD+ (R05290, EC 1.14.12.-). Catalysed by benzoate/toluate 1,2-dioxygenase subunit alpha: benA; benzoate/toluate 1,2-dioxygenase subunit beta: benB; benzoate/toluate 1,2-dioxygenase reductase component: benC.
Step 4: cis-1,2-Dihydroxy-4-methylcyclohexa-3,5-diene-1-carboxylate <=> 4-Methylcatechol. cis-1,2-Dihydroxy-4-methylcyclohexa-3,5-diene-1-carboxylate + NAD+ <=> 4-Methylcatechol + CO2 + NADH + H+ (R05292, EC 1.3.1.67). Catalysed by dihydroxycyclohexadiene carboxylate dehydrogenase: benD.
Step 5: New starting compound: o-Toluate <=> 1,2-Dihydroxy-6-methylcyclohexa-3,5-dienecarboxylate. o-Toluate + Oxygen + NADH + H+ <=> 1,2-Dihydroxy-6-methylcyclohexa-3,5-dienecarboxylate + NAD+ (R05428, EC 1.14.12.-). Catalysed by benzoate/toluate 1,2-dioxygenase subunit alpha: benA; benzoate/toluate 1,2-dioxygenase subunit beta: benB; benzoate/toluate 1,2-dioxygenase reductase component: benC.
Step 6: 1,2-Dihydroxy-6-methylcyclohexa-3,5-dienecarboxylate <=> 2,3-Dihydroxytoluene. 1,2-Dihydroxy-6-methylcyclohexa-3,5-dienecarboxylate + NAD+ <=> 2,3-Dihydroxytoluene + NADH + CO2 + H+ (R05314, EC 1.3.1.68). Catalysed by dihydroxycyclohexadiene carboxylate dehydrogenase: benD.
Step 7: New starting compound: m-Methylbenzoate <=> 1,6-Dihydroxy-5-methylcyclohexa-2,4-dienecarboxylate. m-Methylbenzoate + NADH + Oxygen + H+ <=> 1,6-Dihydroxy-5-methylcyclohexa-2,4-dienecarboxylate + NAD+ (R05665, EC 1.14.12.-). Catalysed by benzoate/toluate 1,2-dioxygenase subunit alpha: benA; benzoate/toluate 1,2-dioxygenase subunit beta: benB; benzoate/toluate 1,2-dioxygenase reductase component: benC.
Step 8: 1,6-Dihydroxy-5-methylcyclohexa-2,4-dienecarboxylate <=> 2,3-Dihydroxytoluene. 1,6-Dihydroxy-5-methylcyclohexa-2,4-dienecarboxylate + NAD+ <=> 2,3-Dihydroxytoluene + CO2 + NADH + H+ (R05309, EC 1.3.1.-). Catalysed by dihydroxycyclohexadiene carboxylate dehydrogenase: benD.

Reaction sequence 4:
Step 1: Sulfate <=> Adenylyl sulfate. ATP + Sulfate <=> Diphosphate + Adenylyl sulfate (R00529, EC 2.7.7.4). Catalysed by bifunctional enzyme CysN/CysC: cysC (NL528_40670); sulfate adenylyltransferase subunit 2: NL528_40665.
Step 2: Adenylyl sulfate <=> 3'-Phosphoadenylyl sulfate. ATP + Adenylyl sulfate <=> ADP + 3'-Phosphoadenylyl sulfate (R00509, EC 2.7.1.25). Catalysed by bifunctional enzyme CysN/CysC: cysC.
Step 3: 3'-Phosphoadenylyl sulfate <=> Sulfite. Thioredoxin + 3'-Phosphoadenylyl sulfate <=> Thioredoxin disulfide + Sulfite + Adenosine 3',5'-bisphosphate (R02021, EC 1.8.4.8). Catalysed by phosphoadenosine phosphosulfate reductase: NL528_40640.
Step 4: Sulfite <=> Hydrogen sulfide. Hydrogen sulfide + 3 NADP+ + 3 H2O <=> Sulfite + 3 NADPH + 3 H+ (R00858, EC 1.8.1.2). Catalysed by sulfite reductase (NADPH) flavoprotein alpha-component: NL528_23090; sulfite reductase (NADPH) hemoprotein beta-component: NL528_40650.

Reaction sequence 5:
Step 1: Catechol <=> cis,cis-Muconate. Catechol + Oxygen <=> cis,cis-Muconate (R00817, EC 1.13.11.1). Catalysed by catechol 1,2-dioxygenase: catA (NL528_32240), NL528_44200.
Step 2: cis,cis-Muconate <=> (S)-5-Oxo-2,5-dihydrofuran-2-acetate (R06989, EC 5.5.1.1). Catalysed by muconate cycloisomerase: NL528_32250.
Step 3: (S)-5-Oxo-2,5-dihydrofuran-2-acetate <=> 2-Oxo-2,3-dihydrofuran-5-acetate (R06990, EC 5.3.3.4). Catalysed by muconolactone D-isomerase: catC (NL528_32245).
Step 4: 2-Oxo-2,3-dihydrofuran-5-acetate <=> 3-Oxoadipate. 2-Oxo-2,3-dihydrofuran-5-acetate + H2O <=> 3-Oxoadipate (R02991, EC 3.1.1.24). Catalysed by 3-oxoadipate enol-lactonase: pcaD (NL528_29830), NL528_37530.

Reaction sequence 6 (genes listed for only part of it):
Step 1: Nitrate <=> Nitrite. Reaction R00791 or R00794 or R00796 or R00798.
Step 2: Nitrite <=> Ammonia. Ammonia + 2 H2O + 6 Oxidized ferredoxin <=> Nitrite + 6 Reduced ferredoxin + 6 H+ (R00790, EC 1.7.7.1). Catalysed by ferredoxin-nitrite reductase: NL528_23085. Alternatively: Ammonia + 3 NAD+ + 2 H2O <=> Nitrite + 3 NADH + 3 H+ (R00787, EC 1.7.1.4). Catalysed by nitrite reductase [NAD(P)H] large subunit: NL528_15415. Alternatively: Ammonia + 3 NADP+ + 2 H2O <=> Nitrite + 3 NADPH + 3 H+ (R00789, EC 1.7.1.4). Catalysed by nitrite reductase [NAD(P)H] large subunit: NL528_15415.

Reaction sequence 7:
Step 1: Acetyl-CoA <=> Acetyl phosphate. Acetyl-CoA + Orthophosphate <=> CoA + Acetyl phosphate (R00230, EC 2.3.1.8). Catalysed by phosphate acetyltransferase: NL528_37565, NL528_42475.
Step 2: Acetyl phosphate <=> Acetate. ATP + Acetate <=> ADP + Acetyl phosphate (R00315, EC 2.7.2.1). Catalysed by acetate kinase: NL528_37560, NL528_42470.

Reaction sequence 8:
Step 1: Phosphoenolpyruvate + CO2 <=> Oxaloacetate. Orthophosphate + Oxaloacetate <=> H2O + Phosphoenolpyruvate + CO2 (R00345, EC 4.1.1.31). Catalysed by phosphoenolpyruvate carboxylase: ppc (NL528_16200).
Step 2: Oxaloacetate <=> (S)-Malate. (S)-Malate + NAD+ <=> Oxaloacetate + NADH + H+ (R00342, EC 1.1.1.37). Catalysed by malate dehydrogenase: mdh (NL528_02205).

Reaction sequence 9:
Step 1: (S)-Malate <=> Pyruvate + CO2. (S)-Malate + NADP+ <=> Pyruvate + CO2 + NADPH + H+ (R00216, EC 1.1.1.40). Catalysed by malate dehydrogenase (oxaloacetate-decarboxylating)(NADP+): NL528_20320, NL528_39620, NL528_45290.
Step 2: Pyruvate <=> Phosphoenolpyruvate. ATP + Pyruvate + Orthophosphate <=> AMP + Phosphoenolpyruvate + Diphosphate (R00206, EC 2.7.9.1). Catalysed by pyruvate, orthophosphate dikinase: ppdK (NL528_13210).

Reaction sequence 10 (genes listed for only part of it):
Step 1: Acetyl-CoA <=> Pyruvate. 2 Reduced ferredoxin + Acetyl-CoA + CO2 + 2 H+ <=> 2 Oxidized ferredoxin + Pyruvate + CoA (R01196, EC 1.2.7.11). Catalysed by 2-oxoglutarate/2-oxoacid ferredoxin oxidoreductase subunit alpha: NL528_35700; 2-oxoglutarate/2-oxoacid ferredoxin oxidoreductase subunit beta: NL528_35705.
Step 2: Pyruvate <=> Phosphoenolpyruvate. Reaction R00206 (ppdK), as in step 2 of reaction sequence 9.
Step 3: Phosphoenolpyruvate <=> Oxaloacetate. Reaction R00345 (ppc), as in step 1 of reaction sequence 8.
Step 4: Oxaloacetate <=> (S)-Malate. Reaction R00342 (mdh), as in step 2 of reaction sequence 8.
Step 5: (S)-Malate <=> Fumarate. (S)-Malate <=> Fumarate + H2O (R01082, EC 4.2.1.2). Catalysed by fumarate hydratase, class I: NL528_30490; fumarate hydratase, class II: fumC (NL528_34575), fumC (NL528_45285).
Step 6: Fumarate <=> Succinate. Quinone + Succinate <=> Hydroquinone + Fumarate (R02164, EC 1.3.5.1). Catalysed by succinate dehydrogenase flavoprotein subunit: sdhA (NL528_01880), sdhA (NL528_46620); succinate dehydrogenase iron-sulfur subunit: NL528_01875; succinate dehydrogenase cytochrome b subunit: sdhC (NL528_01890); succinate dehydrogenase membrane anchor subunit: sdhD (NL528_01885), sdhD (NL528_46625).
Step 7: Succinate <=> Succinyl-CoA. ATP + Succinate + CoA <=> ADP + Orthophosphate + Succinyl-CoA (R00405, EC 6.2.1.5). Catalysed by succinyl-CoA synthetase alpha subunit: sucD (NL528_02220), sucD (NL528_08210), sucD (NL528_08880), sucD (NL528_18140); succinyl-CoA synthetase beta subunit: sucC (NL528_02210), sucC (NL528_08205), sucC (NL528_08885), sucC (NL528_18135).
Step 8: Succinyl-CoA <=> 2-Oxoglutarate. 2 Reduced ferredoxin + Succinyl-CoA + CO2 + 2 H+ <=> 2 Oxidized ferredoxin + 2-Oxoglutarate + CoA (R01197, EC 1.2.7.11, 1.2.7.3). Catalysed by 2-oxoglutarate/2-oxoacid ferredoxin oxidoreductase subunit alpha: NL528_35700; 2-oxoglutarate/2-oxoacid ferredoxin oxidoreductase subunit beta: NL528_35705.
Step 9: 2-Oxoglutarate <=> Isocitrate. Isocitrate + NADP+ <=> 2-Oxoglutarate + CO2 + NADPH + H+ (R00267, EC 1.1.1.42). Catalysed by isocitrate dehydrogenase: NL528_30215.
Step 10: Isocitrate <=> cis-Aconitate. Isocitrate <=> cis-Aconitate + H2O (R01900, EC 4.2.1.3). Catalysed by aconitate hydratase A / 2-methylisocitrate dehydratase: acnA (NL528_02155).
Step 11: cis-Aconitate <=> Citrate. Citrate <=> cis-Aconitate + H2O (R01325, EC 4.2.1.3). Catalysed by aconitate hydratase A / 2-methylisocitrate dehydratase: acnA.
Step 12: Citrate <=> (3S)-Citryl-CoA. Reaction R01322.
Step 13: (3S)-Citryl-CoA <=> Oxaloacetate + Acetyl-CoA. Reaction R00354.

Reaction sequence 11 (genes listed for only part of it):
Step 1: Acetyl-CoA <=> Acetoacetyl-CoA. 2 Acetyl-CoA <=> CoA + Acetoacetyl-CoA (R00238, EC 2.3.1.16, 2.3.1.9). Catalysed by acetyl-CoA C-acetyltransferase: NL528_04830, NL528_08400, NL528_12460, NL528_16100, NL528_19425, NL528_19500, NL528_27465, NL528_33335, NL528_44080; acetyl-CoA acyltransferase: NL528_05445, NL528_13585, NL528_41360.
Step 2: Acetoacetyl-CoA <=> (R)-3-Hydroxybutanoyl-CoA. (R)-3-Hydroxybutanoyl-CoA + NADP+ <=> Acetoacetyl-CoA + NADPH + H+ (R01977, EC 1.1.1.36). Catalysed by acetoacetyl-CoA reductase: NL528_21920, phbB (NL528_36690), phbB (NL528_44075).
Step 3: (R)-3-Hydroxybutanoyl-CoA <=> Crotonoyl-CoA. (R)-3-Hydroxybutanoyl-CoA <=> Crotonoyl-CoA + H2O (R03027, EC 4.2.1.55). Catalysed by 3-hydroxybutyryl-CoA dehydratase: NL528_09730.
Step 4: Crotonoyl-CoA <=> (2S)-Ethylmalonyl-CoA. (2S)-Ethylmalonyl-CoA + NADP+ <=> Crotonoyl-CoA + CO2 + NADPH + H+ (R09291, EC 1.3.1.85). Catalysed by crotonyl-CoA carboxylase/reductase: ccrA (NL528_06745).
Step 5: (2S)-Ethylmalonyl-CoA <=> (2R)-Ethylmalonyl-CoA (R09979, EC 5.1.99.1). Catalysed by methylmalonyl-CoA/ethylmalonyl-CoA epimerase: mce (NL528_25705).
Step 6: (2R)-Ethylmalonyl-CoA <=> (2S)-Methylsuccinyl-CoA. Reaction R09292.
Step 7: (2S)-Methylsuccinyl-CoA <=> 2-Methylfumaryl-CoA. Reaction R09293.
Step 8: 2-Methylfumaryl-CoA <=> L-erythro-3-Methylmalyl-CoA. Reaction R05076.
Step 9: L-erythro-3-Methylmalyl-CoA <=> Propanoyl-CoA + Glyoxylate. Reaction R00934.
Step 10: Glyoxylate <=> L-Malyl-CoA. Reaction R00473.
Step 11: L-Malyl-CoA <=> (S)-Malate. Reaction R10612.
Step 12: From the product of step 9: Propanoyl-CoA <=> (S)-Methylmalonyl-CoA. ATP + Propanoyl-CoA + HCO3- <=> ADP + Orthophosphate + (S)-Methylmalonyl-CoA (R01859, EC 6.4.1.3). Catalysed by propionyl-CoA carboxylase alpha subunit: NL528_27220; propionyl-CoA carboxylase beta subunit: NL528_27565.
Step 13: (S)-Methylmalonyl-CoA <=> (R)-Methylmalonyl-CoA. (R)-Methylmalonyl-CoA <=> (S)-Methylmalonyl-CoA (R02765, EC 5.1.99.1). Catalysed by methylmalonyl-CoA/ethylmalonyl-CoA epimerase: mce.
Step 14: (R)-Methylmalonyl-CoA <=> Succinyl-CoA (R00833, EC 5.4.99.2). Catalysed by methylmalonyl-CoA mutase: scpA (NL528_16755), NL528_16765.

Reaction sequence 12 (genes listed for only part of it):
Step 1: Glycine <=> L-Serine. 5,10-Methylenetetrahydrofolate + Glycine + H2O <=> Tetrahydrofolate + L-Serine (R00945, EC 2.1.2.1). Catalysed by glycine hydroxymethyltransferase: NL528_26275.
Step 2: L-Serine <=> Hydroxypyruvate. L-Serine + Glyoxylate <=> Hydroxypyruvate + Glycine (R00588, EC 2.6.1.45). Catalysed by alanine-glyoxylate transaminase / serine-glyoxylate transaminase / serine-pyruvate transaminase: NL528_02625, NL528_29215, NL528_31935, NL528_31950, NL528_43265.
Step 3: Hydroxypyruvate <=> D-Glycerate. D-Glycerate + NAD+ <=> Hydroxypyruvate + NADH + H+ (R01388, EC 1.1.1.26, 1.1.1.81). Catalysed by glyoxylate reductase: NL528_00305; glyoxylate/hydroxypyruvate reductase: NL528_40215.
Step 4: D-Glycerate <=> 2-Phospho-D-glycerate. D-Glycerate + ATP <=> 2-Phospho-D-glycerate + ADP (R08572, EC 2.7.1.165). Catalysed by glycerate 2-kinase: NL528_06900, NL528_18095, NL528_41075.
Step 5: 2-Phospho-D-glycerate <=> Phosphoenolpyruvate. 2-Phospho-D-glycerate <=> Phosphoenolpyruvate + H2O (R00658, EC 4.2.1.11). Catalysed by enolase 1/2/3: eno (NL528_25180).
Step 6: Phosphoenolpyruvate <=> Oxaloacetate. Reaction R00345 (ppc), as in step 1 of reaction sequence 8.
Step 7: Oxaloacetate <=> (S)-Malate. Reaction R00342 (mdh), as in step 2 of reaction sequence 8.
Step 8: (S)-Malate <=> L-Malyl-CoA. Reaction R01256.
Step 9: L-Malyl-CoA <=> Glyoxylate. Reaction R00473.
Step 10: Glyoxylate <=> Glycine. Reaction R00588 (NL528_02625, NL528_29215, NL528_31935, NL528_31950, NL528_43265), as in step 2 of reaction sequence 12.

Reaction sequence 13 (genes listed for only part of it):
Step 1: Phenylacetic acid <=> Phenylacetyl-CoA. ATP + Phenylacetic acid + CoA <=> AMP + Diphosphate + Phenylacetyl-CoA (R02539, EC 6.2.1.30). Catalysed by phenylacetate-CoA ligase: paaF (NL528_15905).
Step 2: Phenylacetyl-CoA <=> 2-(1,2-Epoxy-1,2-dihydrophenyl)acetyl-CoA. Phenylacetyl-CoA + Oxygen + NADPH + H+ <=> 2-(1,2-Epoxy-1,2-dihydrophenyl)acetyl-CoA + H2O + NADP+ (R09838, EC 1.14.13.149). Catalysed by ring-1,2-phenylacetyl-CoA epoxidase subunit PaaA: paaA (NL528_15875); ring-1,2-phenylacetyl-CoA epoxidase subunit PaaB: paaB (NL528_15880); ring-1,2-phenylacetyl-CoA epoxidase subunit PaaC: paaC (NL528_15885); ring-1,2-phenylacetyl-CoA epoxidase subunit PaaD: paaJ (NL528_15890); ring-1,2-phenylacetyl-CoA epoxidase subunit PaaE: paaK (NL528_15895).
Step 3: 2-(1,2-Epoxy-1,2-dihydrophenyl)acetyl-CoA <=> 2-Oxepin-2(3H)-ylideneacetyl-CoA (R09837, EC 5.3.3.18). Catalysed by 2-(1,2-epoxy-1,2-dihydrophenyl)acetyl-CoA isomerase: NL528_16150, NL528_28580, NL528_43535.
Step 4: 2-Oxepin-2(3H)-ylideneacetyl-CoA <=> 3-Oxo-5,6-dehydrosuberyl-CoA semialdehyde. Reaction R09836.
Step 5: 3-Oxo-5,6-dehydrosuberyl-CoA semialdehyde <=> 3-Oxo-5,6-dehydrosuberyl-CoA. Reaction R09820.
Step 6: 3-Oxo-5,6-dehydrosuberyl-CoA <=> 5-Carboxy-2-pentenoyl-CoA. 3-Oxo-5,6-dehydrosuberyl-CoA + CoA <=> 5-Carboxy-2-pentenoyl-CoA + Acetyl-CoA (R09839, EC 2.3.1.223). Catalysed by 2-(1,2-epoxy-1,2-dihydrophenyl)acetyl-CoA isomerase: NL528_16150, NL528_28580, NL528_43535.
Step 7: 5-Carboxy-2-pentenoyl-CoA <=> (3S)-3-Hydroxyadipyl-CoA. 5-Carboxy-2-pentenoyl-CoA + H2O <=> (3S)-3-Hydroxyadipyl-CoA (R06942, EC 4.2.1.17). Catalysed by enoyl-CoA hydratase: NL528_16680; 3-hydroxyacyl-CoA dehydrogenase / enoyl-CoA hydratase / 3-hydroxybutyryl-CoA epimerase: NL528_04835, NL528_12465.
Step 8: (3S)-3-Hydroxyadipyl-CoA <=> 3-Oxoadipyl-CoA. (3S)-3-Hydroxyadipyl-CoA + NAD+ <=> 3-Oxoadipyl-CoA + NADH + H+ (R06941, EC 1.1.1.157, 1.1.1.35). Catalysed by 3-hydroxybutyryl-CoA dehydrogenase: NL528_07020, NL528_22630; 3-hydroxyacyl-CoA dehydrogenase / enoyl-CoA hydratase / 3-hydroxybutyryl-CoA epimerase: NL528_04835, NL528_12465.
Step 9: 3-Oxoadipyl-CoA <=> Succinyl-CoA. Succinyl-CoA + Acetyl-CoA <=> CoA + 3-Oxoadipyl-CoA (R00829, EC 2.3.1.16, 2.3.1.174). Catalysed by acetyl-CoA acyltransferase: NL528_05445, NL528_13585, NL528_41360; 3-oxoadipyl-CoA thiolase: pcaF (NL528_44215).

Reaction sequence 14 (genes listed for only part of it):
Step 1: Oxaloacetate + Propanoyl-CoA <=> 2-Methylcitrate. Reaction R00931.
Step 2: 2-Methylcitrate <=> 2-Methyl-trans-aconitate. Reaction R11263.
Step 3: 2-Methyl-trans-aconitate <=> (Z)-But-2-ene-1,2,3-tricarboxylate. Reaction R11264.
Alternative to steps 2-3: 2-Methylcitrate <=> (Z)-But-2-ene-1,2,3-tricarboxylate. 2-Methylcitrate <=> (Z)-But-2-ene-1,2,3-tricarboxylate + H2O (R04424, EC 4.2.1.79). Catalysed by 2-methylcitrate dehydratase: NL528_15950, NL528_45325.
Step 4: (Z)-But-2-ene-1,2,3-tricarboxylate <=> (2S,3R)-3-Hydroxybutane-1,2,3-tricarboxylate. (2S,3R)-3-Hydroxybutane-1,2,3-tricarboxylate <=> (Z)-But-2-ene-1,2,3-tricarboxylate + H2O (R04425, EC 4.2.1.99). Catalysed by aconitate hydratase A / 2-methylisocitrate dehydratase: acnA.
Step 5: (2S,3R)-3-Hydroxybutane-1,2,3-tricarboxylate <=> Succinate. (2S,3R)-3-Hydroxybutane-1,2,3-tricarboxylate <=> Pyruvate + Succinate (R00409, EC 4.1.3.30). Catalysed by isocitrate/methylisocitrate lyase: NL528_12785.
Step 6: Succinate <=> Fumarate. Reaction R02164 (sdhA, NL528_01875, sdhC, sdhD), as in step 6 of reaction sequence 10.
Step 7: Fumarate <=> (S)-Malate. Reaction R01082 (NL528_30490, fumC), as in step 5 of reaction sequence 10.
Step 8: (S)-Malate <=> Oxaloacetate. Reaction R00342 (mdh), as in step 2 of reaction sequence 8.

Reaction sequence 15 (genes listed for only part of it):
Step 1: Nitrate <=> Nitrite. Reaction R00798.
Step 2: Nitrite <=> Nitric oxide. Nitric oxide + H2O + Ferricytochrome c <=> Nitrite + Ferrocytochrome c + H+ (R00783, EC 1.7.2.1). Catalysed by nitrite reductase (NO-forming): nirK (NL528_36785). Alternatively: Nitric oxide + H2O + Oxidized azurin <=> Nitrite + Reduced azurin + H+ (R00785, EC 1.7.2.1). Catalysed by nitrite reductase (NO-forming): nirK.
Step 3: Nitric oxide <=> Nitrous oxide. Reaction R00294.
Step 4: Nitrous oxide <=> Nitrogen. Nitrogen + 2 Ferricytochrome c + H2O <=> Nitrous oxide + 2 Ferrocytochrome c + 2 H+ (R02804, EC 1.7.2.4). Catalysed by nitrous-oxide reductase: nosZ (NL528_36190).

Reaction sequence 16 (genes listed for only part of it):
Step 1: Nicotinate <=> 6-Hydroxynicotinate. Nicotinate + H2O + 2 Ferricytochrome <=> 6-Hydroxynicotinate + 2 Ferrocytochrome + 2 H+ (R09473, EC 1.17.2.1). Catalysed by nicotinate dehydrogenase subunit A: NL528_03330, NL528_14925, NL528_32400; nicotinate dehydrogenase subunit B: NL528_03335, NL528_14920.
Step 2: 6-Hydroxynicotinate <=> 2,5-Dihydroxypyridine. 6-Hydroxynicotinate + NADH + Oxygen + H+ <=> 2,5-Dihydroxypyridine + NAD+ + CO2 + H2O (R08764, EC 1.14.13.114). Catalysed by 6-hydroxynicotinate 3-monooxygenase: NL528_35940.
Step 3: 2,5-Dihydroxypyridine <=> N-Formylmaleamic acid. Reaction R09125.
Step 4: N-Formylmaleamic acid <=> Maleamate. Reaction R09126.
Step 5: Maleamate <=> Maleic acid. Reaction R03540.
Step 6: Maleic acid <=> Fumarate (R01087, EC 5.2.1.1). Catalysed by maleate isomerase: NL528_37330.

Reaction sequence 17 (genes listed for only part of it):
Step 1: S,S-Dimethyl-beta-propiothetin <=> 3-(Methylthio)propanoate. Reaction R10333.
Step 2: 3-(Methylthio)propanoate <=> 3-(Methylthio)propanoyl-CoA. ATP + 3-(Methylthio)propanoate + CoA <=> AMP + Diphosphate + 3-(Methylthio)propanoyl-CoA (R10820, EC 6.2.1.44). Catalysed by 3-(methylthio)propionyl---CoA ligase: NL528_13650, NL528_24285.
Step 3: 3-(Methylthio)propanoyl-CoA <=> 3-(Methylthio)acryloyl-CoA. 3-(Methylthio)propanoyl-CoA + Acceptor <=> 3-(Methylthio)acryloyl-CoA + Reduced acceptor (R11130, EC 1.3.99.41). Catalysed by 3-(methylsulfanyl)propanoyl-CoA dehydrogenase: NL528_04825, NL528_13880.
Step 4: 3-(Methylthio)acryloyl-CoA <=> Methanethiol + Acetaldehyde. 3-(Methylthio)acryloyl-CoA + 2 H2O <=> Acetaldehyde + Methanethiol + CoA + CO2 (R10936, EC 4.2.1.155). Catalysed by (methylthio)acryloyl-CoA hydratase: NL528_41125.

Further reactions:
Acetyl-CoA <=> Malonyl-CoA. ATP + Acetyl-CoA + HCO3- <=> ADP + Orthophosphate + Malonyl-CoA (R00742, EC 6.4.1.2). Catalysed by acetyl-CoA carboxylase, biotin carboxylase subunit: accC (NL528_20870); acetyl-CoA carboxylase carboxyl transferase subunit alpha: NL528_43840; acetyl-CoA carboxylase carboxyl transferase subunit beta: accD (NL528_00405); acetyl-CoA carboxylase biotin carboxyl carrier protein: accB (NL528_20875).
3-Hydroxypropionyl-CoA <=> Propenoyl-CoA. 3-Hydroxypropionyl-CoA <=> Propenoyl-CoA + H2O (R03045, EC 4.2.1.116, 4.2.1.17). Catalysed by enoyl-CoA hydratase: NL528_16680; 3-hydroxyacyl-CoA dehydrogenase / enoyl-CoA hydratase / 3-hydroxybutyryl-CoA epimerase: NL528_04835, NL528_12465; 3-hydroxypropionyl-coenzyme A dehydratase: NL528_08240, NL528_08850.
3-Methylfumaryl-CoA <=> (3S)-Citramalyl-CoA. 3-Methylfumaryl-CoA + H2O <=> (3S)-Citramalyl-CoA (R09282, EC 4.2.1.153). Catalysed by 3-methylfumaryl-CoA hydratase: NL528_38330.
Crotonoyl-CoA <=> (S)-3-Hydroxybutanoyl-CoA. (S)-3-Hydroxybutanoyl-CoA <=> Crotonoyl-CoA + H2O (R03026, EC 4.2.1.17). Catalysed by enoyl-CoA hydratase: NL528_16680; 3-hydroxyacyl-CoA dehydrogenase / enoyl-CoA hydratase / 3-hydroxybutyryl-CoA epimerase: NL528_04835, NL528_12465.
(S)-3-Hydroxybutanoyl-CoA <=> Acetoacetyl-CoA. (S)-3-Hydroxybutanoyl-CoA + NAD+ <=> Acetoacetyl-CoA + NADH + H+ (R01975, EC 1.1.1.35). Catalysed by 3-hydroxyacyl-CoA dehydrogenase / enoyl-CoA hydratase / 3-hydroxybutyryl-CoA epimerase: NL528_04835, NL528_12465; 3-hydroxyacyl-CoA dehydrogenase: NL528_41025.
Catechol <=> 2-Hydroxymuconate semialdehyde. Catechol + Oxygen <=> 2-Hydroxymuconate semialdehyde (R00816, EC 1.13.11.2). Catalysed by catechol 2,3-dioxygenase: NL528_03885.
2-Hydroxymuconate <=> gamma-Oxalocrotonate (R03966, EC 5.3.2.6). Catalysed by 4-oxalocrotonate tautomerase: NL528_10245, NL528_27160.
2-Hydroxy-2,4-pentadienoate <=> 4-Hydroxy-2-oxopentanoate. 2-Hydroxy-2,4-pentadienoate + H2O <=> 4-Hydroxy-2-oxopentanoate (R02601, EC 4.2.1.80). Catalysed by 2-keto-4-pentenoate hydratase: NL528_29265.
4-Methylcatechol <=> 2-Hydroxy-5-methyl-cis,cis-muconic semialdehyde. 4-Methylcatechol + Oxygen <=> 2-Hydroxy-5-methyl-cis,cis-muconic semialdehyde (R05295, EC 1.13.11.2). Catalysed by catechol 2,3-dioxygenase: NL528_03885.
2-Hydroxy-5-methyl-cis,cis-muconate <=> 2-Oxo-5-methyl-cis-muconate (R05389, EC 5.3.2.6). Catalysed by 4-oxalocrotonate tautomerase: NL528_10245, NL528_27160.
Oxaloacetate + Acetyl-CoA <=> Citrate. Citrate + CoA <=> Acetyl-CoA + H2O + Oxaloacetate (R00351, EC 2.3.3.1). Catalysed by citrate synthase: gltA (NL528_25460), NL528_43790, NL528_43795.
Isocitrate <=> Oxalosuccinate. Isocitrate + NADP+ <=> Oxalosuccinate + NADPH + H+ (R01899, EC 1.1.1.42). Catalysed by isocitrate dehydrogenase: NL528_30215.
Oxalosuccinate <=> 2-Oxoglutarate. Oxalosuccinate <=> 2-Oxoglutarate + CO2 (R00268, EC 1.1.1.42). Catalysed by isocitrate dehydrogenase: NL528_30215.
2-Oxoglutarate <=> L-Glutamate. L-Glutamate + NADP+ + H2O <=> 2-Oxoglutarate + Ammonia + NADPH + H+ (R00248, EC 1.4.1.13). Catalysed by glutamate synthase (NADPH) large chain: gltB (NL528_07780); glutamate synthase (NADPH) small chain: NL528_07775.
5-Oxopentanoate <=> Glutarate. 5-Oxopentanoate + NAD+ + H2O <=> Glutarate + NADH + H+ (R02401, EC 1.2.1.20). Catalysed by succinate-semialdehyde dehydrogenase / glutarate-semialdehyde dehydrogenase: NL528_00120.
(S)-2-Hydroxyglutarate <=> 2-Oxoglutarate. (S)-2-Hydroxyglutarate + Quinone <=> 2-Oxoglutarate + Hydroquinone (R12217, EC 1.1.5.13). Catalysed by (S)-2-hydroxyglutarate dehydrogenase: lhgO (NL528_08165).
Glutaryl-CoA <=> Crotonoyl-CoA. Glutaryl-CoA + Electron-transferring flavoprotein <=> Crotonoyl-CoA + Reduced electron-transferring flavoprotein + CO2 (R02488, EC 1.3.8.6). Catalysed by glutaryl-CoA dehydrogenase: NL528_13630, NL528_18175, NL528_39650.
D-Lysine <=> 6-Amino-2-oxohexanoate (R13034). Catalysed by D-lysine oxidase: NL528_15795.
trans-Cinnamate <=> cis-3-(3-Carboxyethenyl)-3,5-cyclohexadiene-1,2-diol. trans-Cinnamate + Oxygen + NADH + H+ <=> cis-3-(3-Carboxyethenyl)-3,5-cyclohexadiene-1,2-diol + NAD+ (R06783, EC 1.14.12.19). Catalysed by 3-phenylpropionate/trans-cinnamate dioxygenase ferredoxin reductase component: NL528_15610.

The pathway described above: Microbial metabolism in diverse environments - Bradyrhizobium sp. Ash2021
KEGG pathway braa01120
Class: Pathway map
